One subsystem of AGORA2 Helicobacter pylori Hp H 43, a genome-scale metabolic model of Helicobacter pylori Hp H 43, version 2.01: 3 reactions and 1 gene.
Reactions are grouped by the subsystem they have in other AGORA2 strains.

1. 7alpha,12alpha-dihydroxy-3-oxochol-4-enoate hydro-lyase
   7alpha,12alpha-Dihydroxy-3-oxochol-4-enoate ⇌ H2O + 12alpha-Hydroxy-3-oxochola-4,6-dienoate  (cytoplasm)
   Genes: WP_000955636.1

2. Glycodeoxycholate hydrolysis by bile salt hydrolase (EC 3.5.1.24), periplasmatic
   Glycodeoxycholic Acid + H2O → deoxycholic acid + Glycine + H+  (periplasm)

3. Taurodeoxycholate hydrolysis by bile salt hydrolase (EC 3.5.1.24), periplasmatic
   H2O + Taurodeoxycholic acid → deoxycholic acid + Taurine  (periplasm)

Subsystem: Bile acid metabolism